Lysine metabolism in Saccharomyces cerevisiae
Subsystem of Lahtvee2016 - Automatically generated model for S. cerevisiae - osmo400_2 (BioModels MODEL1511100013), a genome-scale metabolic model of Saccharomyces cerevisiae. It holds 8 reactions.

1. 2-aminoadipate transaminase, EC 2.6.1.39
   L-glutamate + 2-oxoadipate <=> 2-oxoglutarate + L-2-aminoadipate  (cytosol)

2. Saccharopine dehydrogenase [NAD+, L-lysine-forming], EC 1.5.1.7
   L-saccharopine + NAD(+) + H2O <=> NADH + 2-oxoglutarate + L-lysine  (cytosol)

3. L-aminoadipate-semialdehyde dehydrogenase, EC 1.2.1.31
   ATP + NADPH + L-2-aminoadipate => AMP + NADP(+) + L-2-aminoadipate 6-semialdehyde + diphosphate  (cytosol)

4. Saccharopine dehydrogenase [NADP+, L-glutamate-forming], EC 1.5.1.10
   NADPH + L-glutamate + L-2-aminoadipate 6-semialdehyde <=> L-saccharopine + NADP(+) + H2O  (cytosol)

5. L-aminoadipate-semialdehyde dehydrogenase, EC 1.2.1.31
   ATP + NADH + L-2-aminoadipate => AMP + NAD(+) + L-2-aminoadipate 6-semialdehyde + diphosphate  (cytosol)

6. Homoisocitrate dehydrogenase, mitochondrial, EC 1.1.1.87
   NAD(+) + homoisocitrate <=> NADH + 2-oxoadipate + CO2  (mitochondria)

7. Homoaconitase, mitochondrial, EC 4.2.1.36
   homoisocitrate <=> but-1-ene-1,2,4-tricarboxylate + H2O  (mitochondria)

8. 2-methylcitrate dehydratase, EC 4.2.1.79
   homocitrate <=> but-1-ene-1,2,4-tricarboxylate + H2O  (mitochondria)